model_modified (SysBioChalmers/EnzymeConstrained_humanModels): Vitamin B6 metabolism
Organism: Homo sapiens
11 reactions and 8 genes.

- H2O + pyridoxal-phosphate -> Pi + pyridoxal in the cytosol. HMR_4064 (EC 3.1.3.74), encoded by SH3BP1 or ENSG00000100101 or PHOSPHO2 or ENSG00000213160 or PDXP. PMID 1322411, 14522954.
- ATP + pyridoxal -> ADP + H+ + pyridoxal-phosphate in the cytosol. HMR_4065 (EC 2.7.1.35), encoded by PDXK. PMID 6088736.
- H2O2 + pyridoxal <-> O2 + pyridoxine in the cytosol. HMR_4071 (EC 1.1.3.12, 1.4.3.5), encoded by PNPO. PMID 6088736, 9601034.
- ATP + pyridoxine -> ADP + H+ + pyridoxine-phosphate in the cytosol. HMR_4066 (EC 2.7.1.35), encoded by PDXK. PMID 6088736.
- O2 + pyridoxine-phosphate -> H2O2 + pyridoxal-phosphate in the cytosol. HMR_4067 (EC 1.4.3.5), encoded by PNPO. PMID 6088736, 9601034.
- H2O + pyridoxine-phosphate -> Pi + pyridoxine in the cytosol. HMR_8725 (EC 3.1.3.74), encoded by PHOSPHO2 or PDXP.
- H2O + O2 + pyridoxal -> 4-pyridoxate + H2O2 in the cytosol. HMR_8102 (EC 1.2.3.1), encoded by AOX1.
- ATP + pyridoxamine -> ADP + H+ + pyridoxamine-phosphate in the cytosol. HMR_4068 (EC 2.7.1.35), encoded by PDXK. PMID 6088736.
- H2O + O2 + pyridoxamine-phosphate -> H+ + H2O2 + NH3 + pyridoxal-phosphate in the cytosol. HMR_4069 (EC 1.4.3.5), encoded by PNPO. PMID 6088736, 9601034.
- H2O + pyridoxamine-phosphate -> Pi + pyridoxamine in the cytosol. HMR_8724 (EC 3.1.3.74), encoded by PHOSPHO2 or PDXP.
- H2O + O2 + pyridoxamine -> H+ + H2O2 + NH3 + pyridoxal in the cytosol. HMR_4070 (EC 1.4.3.5), encoded by PNPO. PMID 6088736, 9601034.

Genes: SH3BP1, ENSG00000100101, PHOSPHO2, ENSG00000213160, PDXP, PDXK, PNPO, AOX1